Pathway: Ubiquinone and other terpenoid-quinone biosynthesis - Rickettsia prowazekii Chernikova
KEGG pathway rpw00130
Organism: Rickettsia prowazekii Chernikova (Prokaryotes > Bacteria > Alphaproteobacteria > Rickettsia)
Genes are placed on KEGG's reference pathway by orthology. The organism may not use every step.
Class: Metabolism > Metabolism of cofactors and vitamins

## Ubiquinone biosynthesis, prokaryotes, chorismate (+ polyprenyl-PP) => ubiquinol (module M00117, partly present)
Step 1: Chorismate <=> 4-Hydroxybenzoate. Reaction R01302. No gene is listed for this step.
Step 2: 4-Hydroxybenzoate + all-trans-Polyprenyl diphosphate => 4-Hydroxy-3-polyprenylbenzoate. all-trans-Polyprenyl diphosphate + 4-Hydroxybenzoate <=> 4-Hydroxy-3-polyprenylbenzoate + Diphosphate (R05000, EC 2.5.1.39). Catalysed by 4-hydroxybenzoate polyprenyltransferase: ubiA (M9W_03295).
Step 3: 4-Hydroxy-3-polyprenylbenzoate => 2-Polyprenylphenol. 2-Polyprenylphenol + CO2 <=> 4-Hydroxy-3-polyprenylbenzoate (R04985, EC 4.1.1.98). Catalysed by 4-hydroxy-3-polyprenylbenzoate decarboxylase: M9W_03975; flavin prenyltransferase: M9W_02600.
Step 4: 2-Polyprenylphenol => 2-Polyprenyl-6-hydroxyphenol. Reaction R08768. No gene is listed for this step.
Step 5: 2-Polyprenyl-6-hydroxyphenol => 2-Polyprenyl-6-methoxyphenol. 2-Polyprenyl-6-hydroxyphenol + S-Adenosyl-L-methionine <=> 2-Polyprenyl-6-methoxyphenol + S-Adenosyl-L-homocysteine (R08769, EC 2.1.1.222). Catalysed by 2-polyprenyl-6-hydroxyphenyl methylase / 3-demethylubiquinone-9 3-methyltransferase: M9W_02990.
Step 6: 2-Polyprenyl-6-methoxyphenol => 2-Methoxy-6-all-trans-polyprenyl-1,4-benzoquinol. 2-Polyprenyl-6-methoxyphenol + Oxygen <=> 2-Methoxy-6-all-trans-polyprenyl-1,4-benzoquinol + H2O (R12658, EC 1.14.13.-). Catalysed by 2-octaprenyl-6-methoxyphenol hydroxylase: M9W_02685.
Step 7: 2-Methoxy-6-all-trans-polyprenyl-1,4-benzoquinol => 5-Methoxy-2-methyl-3-(all-trans-polyprenyl)benzene-1,4-diol. S-Adenosyl-L-methionine + 2-Methoxy-6-all-trans-polyprenyl-1,4-benzoquinol <=> S-Adenosyl-L-homocysteine + 5-Methoxy-2-methyl-3-(all-trans-polyprenyl)benzene-1,4-diol (R09737, EC 2.1.1.201). Catalysed by demethylmenaquinone methyltransferase / 2-methoxy-6-polyprenyl-1,4-benzoquinol methylase: ubiE (M9W_03265).
Step 8: 5-Methoxy-2-methyl-3-(all-trans-polyprenyl)benzene-1,4-diol => 3-Demethylubiquinol. 5-Methoxy-2-methyl-3-(all-trans-polyprenyl)benzene-1,4-diol + Reduced acceptor + Oxygen <=> 3-Demethylubiquinol + Acceptor + H2O (R12067, EC 1.14.99.60). Catalysed by 3-demethoxyubiquinol 3-hydroxylase: M9W_00930.
Step 9: 3-Demethylubiquinol => Ubiquinol. S-Adenosyl-L-methionine + 3-Demethylubiquinol <=> S-Adenosyl-L-homocysteine + Ubiquinol (R12657, EC 2.1.1.64). Catalysed by 2-polyprenyl-6-hydroxyphenyl methylase / 3-demethylubiquinone-9 3-methyltransferase: M9W_02990.

## Further reactions
  Demethylmenaquinol => Menaquinol. Demethylmenaquinol + S-Adenosyl-L-methionine <=> Menaquinol + S-Adenosyl-L-homocysteine (R09736, EC 2.1.1.163). Catalysed by demethylmenaquinone methyltransferase / 2-methoxy-6-polyprenyl-1,4-benzoquinol methylase: ubiE.
  Links 2-Polyprenyl-3-methyl-6-methoxy-1,4-benzoquinone and 2-Polyprenyl-3-methyl-5-hydroxy-6-methoxy-1,4-benzoquinone. 2-Polyprenyl-3-methyl-6-methoxy-1,4-benzoquinone + Reduced acceptor + Oxygen <=> 2-Polyprenyl-3-methyl-5-hydroxy-6-methoxy-1,4-benzoquinone + Acceptor + H2O (R08775, EC 1.14.13.-). Catalysed by 3-demethoxyubiquinol 3-hydroxylase: M9W_00930.
  2-Polyprenyl-6-methoxyphenol + Oxygen <=> 2-Polyprenyl-6-methoxy-1,4-benzoquinone + H2O (R08773, EC 1.14.13.-). Catalysed by 2-octaprenyl-6-methoxyphenol hydroxylase: M9W_02685.
  2-Polyprenyl-6-methoxy-1,4-benzoquinone + S-Adenosyl-L-methionine <=> 2-Polyprenyl-3-methyl-6-methoxy-1,4-benzoquinone + S-Adenosyl-L-homocysteine (R08774). Catalysed by demethylmenaquinone methyltransferase / 2-methoxy-6-polyprenyl-1,4-benzoquinol methylase: ubiE.
